AGORA2 Streptococcus pneumoniae EU NP04: Squalene and cholesterol synthesis
Organism: Streptococcus pneumoniae EU NP04
5 reactions and 5 genes.

reaction | equation | compartment | EC | gene rule | PMID
HMGCOAS: Hydroxymethylglutaryl CoA synthase | CoA + H+ + Hydroxymethylglutaryl-CoA <-> Acetoacetyl-CoA + Acetyl-CoA + H2O | cytosol | 2.3.3.10 | CN48_RS11640 | -
MEVK1c: Mevalonate Kinase (ATP) Cytosol | ATP + (R)-mevalonate -> (R)-5-phosphonatomevalonate(3-) + ADP + H+ | cytosol | - | CN48_RS05515 | -
PMEVKc: Phosphomevalonate Kinase, Cytosol | (R)-5-phosphonatomevalonate(3-) + ATP -> (R)-5-Diphosphomevalonate + ADP | cytosol | - | CN48_RS05525 | -
DPMVDc: Diphosphomevalonate Decarboxylase, Cytosol | (R)-5-Diphosphomevalonate + ATP -> ADP + CO2 + Isopentenyl diphosphate + phosphate | cytosol | - | CN48_RS05520 | -
IPDDI: Isopentenyl-Diphosphate D-Isomerase | Isopentenyl diphosphate <-> Dimethylallyl diphosphate | cytosol | 5.3.3.2 | CN48_RS05530 | -